Pathway: Biosynthesis of cofactors - Solibacillus silvestris DSM 12223 (part 2 of 2)
KEGG pathway ssil01240
Organism: Solibacillus silvestris DSM 12223 (Prokaryotes > Bacteria > Bacilli > Solibacillus)
Projected from a reference pathway through KEGG orthologs, so not all of it need apply to this organism.

Menaquinone biosynthesis, chorismate (+ polyprenyl-PP) => menaquinol (module M00116, partly present)
2) Isochorismate => 2-Succinyl-5-enolpyruvyl-6-hydroxy-3-cyclohexene-1-carboxylate. Isochorismate + 2-Oxoglutarate <=> 2-Succinyl-5-enolpyruvyl-6-hydroxy-3-cyclohexene-1-carboxylate + CO2 (R08165, EC 2.2.1.9). Catalysed by 2-succinyl-5-enolpyruvyl-6-hydroxy-3-cyclohexene-1-carboxylate synthase: SOLI23_12795.
3) 2-Succinyl-5-enolpyruvyl-6-hydroxy-3-cyclohexene-1-carboxylate => (1R,6R)-6-Hydroxy-2-succinylcyclohexa-2,4-diene-1-carboxylate. 2-Succinyl-5-enolpyruvyl-6-hydroxy-3-cyclohexene-1-carboxylate <=> (1R,6R)-6-Hydroxy-2-succinylcyclohexa-2,4-diene-1-carboxylate + Pyruvate (R08166, EC 4.2.99.20). Catalysed by 2-succinyl-6-hydroxy-2,4-cyclohexadiene-1-carboxylate synthase: SOLI23_12790.
4) (1R,6R)-6-Hydroxy-2-succinylcyclohexa-2,4-diene-1-carboxylate => 2-Succinylbenzoate. 2-Succinylbenzoate + H2O <=> (1R,6R)-6-Hydroxy-2-succinylcyclohexa-2,4-diene-1-carboxylate (R04031, EC 4.2.1.113). Catalysed by o-succinylbenzoate synthase: SOLI23_14560, SOLI23_16955.
5) 2-Succinylbenzoate => 2-Succinylbenzoyl-CoA. ATP + 2-Succinylbenzoate + CoA <=> AMP + Diphosphate + 2-Succinylbenzoyl-CoA (R04030, EC 6.2.1.26). Catalysed by o-succinylbenzoate---CoA ligase: SOLI23_12780.
6) 2-Succinylbenzoyl-CoA => 1,4-Dihydroxy-2-naphthoyl-CoA. 2-Succinylbenzoyl-CoA <=> 1,4-Dihydroxy-2-naphthoyl-CoA + H2O (R07263, EC 4.1.3.36). Catalysed by naphthoate synthase: SOLI23_12785.
7) 1,4-Dihydroxy-2-naphthoyl-CoA => 1,4-Dihydroxy-2-naphthoate. Reaction R07262. No gene is listed for this step.
8) 1,4-Dihydroxy-2-naphthoate + all-trans-Polyprenyl diphosphate => Demethylmenaquinol. all-trans-Polyprenyl diphosphate + 1,4-Dihydroxy-2-naphthoate <=> Demethylmenaquinol + Diphosphate + CO2 (R10757, EC 2.5.1.74). Catalysed by 1,4-dihydroxy-2-naphthoate polyprenyltransferase: SOLI23_12805.
9) Demethylmenaquinol => Menaquinol. Demethylmenaquinol + S-Adenosyl-L-methionine <=> Menaquinol + S-Adenosyl-L-homocysteine (R09736, EC 2.1.1.163). Catalysed by demethylmenaquinone methyltransferase / 2-methoxy-6-polyprenyl-1,4-benzoquinol methylase: SOLI23_04990.

Pimeloyl-ACP biosynthesis, BioC-BioH pathway, malonyl-ACP => pimeloyl-ACP (module M00572, partly present)
1) Malonyl-[acyl-carrier protein] => Malonyl-[acp] methyl ester. Reaction R09543. No gene is listed for this step.
2) Malonyl-[acp] methyl ester => 3-Ketoglutaryl-[acp] methyl ester. Malonyl-[acp] methyl ester + Malonyl-[acyl-carrier protein] <=> 3-Ketoglutaryl-[acp] methyl ester + CO2 + Acyl-carrier protein (R10115, EC 2.3.1.179). Catalysed by 3-oxoacyl-[acyl-carrier-protein] synthase II: SOLI23_02350.
3) 3-Ketoglutaryl-[acp] methyl ester => 3-Hydroxyglutaryl-[acp] methyl ester. 3-Ketoglutaryl-[acp] methyl ester + NADPH + H+ <=> 3-Hydroxyglutaryl-[acp] methyl ester + NADP+ (R10116, EC 1.1.1.100). Catalysed by 3-oxoacyl-[acyl-carrier protein] reductase: SOLI23_00255, SOLI23_03395, SOLI23_03940, fabG (SOLI23_09050), SOLI23_09600, SOLI23_13725, SOLI23_15975, SOLI23_19650.
4) 3-Hydroxyglutaryl-[acp] methyl ester => Enoylglutaryl-[acp] methyl ester. 3-Hydroxyglutaryl-[acp] methyl ester <=> Enoylglutaryl-[acp] methyl ester + H2O (R10117, EC 4.2.1.59). Catalysed by 3-hydroxyacyl-[acyl-carrier-protein] dehydratase: SOLI23_01645.
5) Enoylglutaryl-[acp] methyl ester => Glutaryl-[acp] methyl ester. Enoylglutaryl-[acp] methyl ester + NADPH + H+ <=> Glutaryl-[acp] methyl ester + NADP+ (R10118, EC 1.3.1.10). Catalysed by enoyl-[acyl-carrier protein] reductase I: SOLI23_04875.
6) Glutaryl-[acp] methyl ester => 3-Ketopimeloyl-[acp] methyl ester. Glutaryl-[acp] methyl ester + Malonyl-[acyl-carrier protein] <=> 3-Ketopimeloyl-[acp] methyl ester + CO2 + Acyl-carrier protein (R10119, EC 2.3.1.179). Catalysed by 3-oxoacyl-[acyl-carrier-protein] synthase II: SOLI23_02350.
7) 3-Ketopimeloyl-[acp] methyl ester => 3-Hydroxypimeloyl-[acp] methyl ester. 3-Ketopimeloyl-[acp] methyl ester + NADPH + H+ <=> 3-Hydroxypimeloyl-[acp] methyl ester + NADP+ (R10120, EC 1.1.1.100). Catalysed by 3-oxoacyl-[acyl-carrier protein] reductase: SOLI23_00255, SOLI23_03395, SOLI23_03940, fabG, SOLI23_09600, SOLI23_13725, SOLI23_15975, SOLI23_19650.
8) 3-Hydroxypimeloyl-[acp] methyl ester => Enoylpimeloyl-[acp] methyl ester. 3-Hydroxypimeloyl-[acp] methyl ester <=> Enoylpimeloyl-[acp] methyl ester + H2O (R10121, EC 4.2.1.59). Catalysed by 3-hydroxyacyl-[acyl-carrier-protein] dehydratase: SOLI23_01645.
9) Enoylpimeloyl-[acp] methyl ester => Pimeloyl-[acyl-carrier protein] methyl ester. Enoylpimeloyl-[acp] methyl ester + NADPH + H+ <=> Pimeloyl-[acyl-carrier protein] methyl ester + NADP+ (R10122, EC 1.3.1.10). Catalysed by enoyl-[acyl-carrier protein] reductase I: SOLI23_04875.
10) Pimeloyl-[acyl-carrier protein] methyl ester => Pimeloyl-[acyl-carrier protein]. Reaction R09725. No gene is listed for this step.

Cobalamin biosynthesis, aerobic, uroporphyrinogen III => precorrin 2 => cobyrinate a,c-diamide (module M00925, partly present)
1) Uroporphyrinogen III => Precorrin 2. Reaction R03194 (SOLI23_06270, SOLI23_11905), as in step 6 of module M00846.
2) Precorrin 2 => Precorrin 3A. S-Adenosyl-L-methionine + Precorrin 2 <=> S-Adenosyl-L-homocysteine + Precorrin 3A + H+ (R03948, EC 2.1.1.130). Catalysed by precorrin-2/cobalt-factor-2 C20-methyltransferase: SOLI23_06245.
3) Precorrin 3A => Precorrin 3B. Reaction R05217. No gene is listed for this step.
4) Precorrin 3B => Precorrin 4. S-Adenosyl-L-methionine + Precorrin 3B <=> S-Adenosyl-L-homocysteine + Precorrin 4 (R05180, EC 2.1.1.131). Catalysed by precorrin-3B C17-methyltransferase / cobalt-factor III methyltransferase: SOLI23_06310.
5) Precorrin 4 => Precorrin 5. S-Adenosyl-L-methionine + Precorrin 4 <=> S-Adenosyl-L-homocysteine + Precorrin 5 (R05181, EC 2.1.1.133). Catalysed by precorrin-4/cobalt-precorrin-4 C11-methyltransferase: SOLI23_06250.
6) Precorrin 5 => Precorrin 6X. Reaction R05219. No gene is listed for this step.
7) Precorrin 6X => Precorrin 6Y. Precorrin 6Y + NADP+ <=> Precorrin 6X + NADPH + H+ (R05150, EC 1.3.1.54). Catalysed by precorrin-6A/cobalt-precorrin-6A reductase: SOLI23_06225.
8) Precorrin 6Y => Precorrin 8X. 2 S-Adenosyl-L-methionine + Precorrin 6Y <=> 2 S-Adenosyl-L-homocysteine + Precorrin 8X + CO2 (R05149, EC 2.1.1.132). Catalysed by precorrin-6B C5,15-methyltransferase / cobalt-precorrin-6B C5,C15-methyltransferase: SOLI23_06240.
9) Precorrin 8X <=> Hydrogenobyrinate (R05177, EC 5.4.99.61). Catalysed by precorrin-8X/cobalt-precorrin-8 methylmutase: SOLI23_06230.
10) Hydrogenobyrinate => Hydrogenobyrinate a,c diamide. Hydrogenobyrinate + 2 L-Glutamine + 2 ATP + 2 H2O <=> Hydrogenobyrinate a,c diamide + 2 Orthophosphate + 2 L-Glutamate + 2 ADP (R05224, EC 6.3.5.9). Catalysed by cobyrinic acid a,c-diamide synthase: SOLI23_06260.
11) Hydrogenobyrinate a,c diamide => Cob(II)yrinate a,c diamide. Reaction R05227. No gene is listed for this step.

De novo pyrimidine biosynthesis, glutamine (+ PRPP) => UMP (module M00051, partly present)
1) L-Glutamine => Carbamoyl phosphate. 2 ATP + L-Glutamine + HCO3- + H2O <=> 2 ADP + Orthophosphate + L-Glutamate + Carbamoyl phosphate (R00575, EC 6.3.5.5). Catalysed by carbamoyl-phosphate synthase large subunit: SOLI23_03215, SOLI23_04045; carbamoyl-phosphate synthase small subunit: SOLI23_03210.
2) Carbamoyl phosphate => N-Carbamoyl-L-aspartate. Carbamoyl phosphate + L-Aspartate <=> Orthophosphate + N-Carbamoyl-L-aspartate (R01397, EC 2.1.3.2). Catalysed by aspartate carbamoyltransferase catalytic subunit: SOLI23_03200.
3) N-Carbamoyl-L-aspartate => (S)-Dihydroorotate. (S)-Dihydroorotate + H2O <=> N-Carbamoyl-L-aspartate (R01993, EC 3.5.2.3). Catalysed by dihydroorotase: SOLI23_03205.
4) (S)-Dihydroorotate => Orotate. (S)-Dihydroorotate + NAD+ <=> Orotate + H+ + NADH (R01869, EC 1.3.1.14). Catalysed by dihydroorotate dehydrogenase electron transfer subunit: SOLI23_03220; dihydroorotate dehydrogenase (NAD+) catalytic subunit: SOLI23_03225.
5) Orotate + 5-Phospho-alpha-D-ribose 1-diphosphate => Orotidine 5'-phosphate. Orotidine 5'-phosphate + Diphosphate <=> Orotate + 5-Phospho-alpha-D-ribose 1-diphosphate (R01870, EC 2.4.2.10). Catalysed by orotate phosphoribosyltransferase: SOLI23_03235.
6) Orotidine 5'-phosphate => UMP. Orotidine 5'-phosphate <=> UMP + CO2 (R00965, EC 4.1.1.23). Catalysed by orotidine-5'-phosphate decarboxylase: SOLI23_03230, SOLI23_09060.

NAD biosynthesis, tryptophan => quinolinate => NAD (module M00912, partly present)
1) L-Tryptophan => L-Formylkynurenine. L-Tryptophan + Oxygen <=> L-Formylkynurenine (R00678, EC 1.13.11.11). Catalysed by tryptophan 2,3-dioxygenase: SOLI23_10490.
2) L-Formylkynurenine => L-Kynurenine. L-Formylkynurenine + H2O <=> Formate + L-Kynurenine (R01959, EC 3.5.1.9). Catalysed by arylformamidase: SOLI23_10480.
3) L-Kynurenine => 3-Hydroxy-L-kynurenine. Reaction R01960. No gene is listed for this step.
4) 3-Hydroxy-L-kynurenine => 3-Hydroxyanthranilate. 3-Hydroxy-L-kynurenine + H2O <=> 3-Hydroxyanthranilate + L-Alanine (R02668, EC 3.7.1.3). Catalysed by kynureninase: SOLI23_10495.
5) 3-Hydroxyanthranilate => 2-Amino-3-carboxymuconate semialdehyde. Reaction R02665. No gene is listed for this step.
6) 2-Amino-3-carboxymuconate semialdehyde => Quinolinate. Quinolinate + H2O <=> 2-Amino-3-carboxymuconate semialdehyde (R04293). Non-enzymatic.
7) Quinolinate => Nicotinate D-ribonucleotide. Reaction R03348. No gene is listed for this step.
8) Nicotinate D-ribonucleotide => Deamino-NAD+. ATP + Nicotinate D-ribonucleotide <=> Diphosphate + Deamino-NAD+ (R03005, EC 2.7.7.18). Catalysed by nicotinate-nucleotide adenylyltransferase: nadD (SOLI23_11140).
9) Deamino-NAD+ => NAD+. ATP + Deamino-NAD+ + Ammonia <=> AMP + Diphosphate + NAD+ (R00189, EC 6.3.1.5). Catalysed by NAD+ synthase: SOLI23_16480.

NAD biosynthesis, aspartate => quinolinate => NAD (module M00115, partly present)
1) L-Aspartate => Iminoaspartate. L-Aspartate + NAD+ <=> Iminoaspartate + NADH + H+ (R07410, EC 1.4.1.21). Catalysed by aspartate dehydrogenase: SOLI23_15925. Alternatively: L-Aspartate + NADP+ <=> Iminoaspartate + NADPH + H+ (R07407, EC 1.4.1.21). Catalysed by aspartate dehydrogenase: SOLI23_15925.
2) Iminoaspartate => Quinolinate. Reaction R04292. No gene is listed for this step.
3) Quinolinate => Nicotinate D-ribonucleotide. Reaction R03348. No gene is listed for this step.
4) Nicotinate D-ribonucleotide => Deamino-NAD+. Reaction R03005 (nadD), as in step 8 of module M00912.
5) Deamino-NAD+ => NAD+. Reaction R00189 (SOLI23_16480), as in step 9 of module M00912.

Coenzyme A biosynthesis, pantothenate => CoA (module M00120, partly present)
1) Pantothenate => D-4'-Phosphopantothenate. ATP + Pantothenate <=> ADP + D-4'-Phosphopantothenate (R03018, EC 2.7.1.33). Catalysed by type III pantothenate kinase: SOLI23_18825; type II pantothenate kinase: SOLI23_05560.
2) D-4'-Phosphopantothenate => (R)-4'-Phosphopantothenoyl-L-cysteine. Reaction R04230 or R04231. No gene is listed for this step.
3) (R)-4'-Phosphopantothenoyl-L-cysteine => Pantetheine 4'-phosphate. Reaction R03269. No gene is listed for this step.
4) Pantetheine 4'-phosphate => Dephospho-CoA. ATP + Pantetheine 4'-phosphate <=> Diphosphate + Dephospho-CoA (R03035, EC 2.7.7.3). Catalysed by pantetheine-phosphate adenylyltransferase: coaD (SOLI23_02985).
5) Dephospho-CoA => CoA. ATP + Dephospho-CoA <=> ADP + CoA (R00130, EC 2.7.1.24). Catalysed by dephospho-CoA kinase: SOLI23_12285.

Further reactions
* Adenylyl-[sulfur-carrier protein] => Thiocarboxy-[sulfur-carrier protein]. [Enzyme]-S-sulfanylcysteine + Adenylyl-[sulfur-carrier protein] + Reduced acceptor <=> AMP + Thiocarboxy-[sulfur-carrier protein] + [Enzyme]-cysteine + Acceptor (R07461, EC 2.8.1.4). Catalysed by tRNA uracil 4-sulfurtransferase: SOLI23_12465.
* 4-Amino-2-methyl-5-(phosphooxymethyl)pyrimidine => 4-Amino-5-hydroxymethyl-2-methylpyrimidine diphosphate. ATP + 4-Amino-2-methyl-5-(phosphooxymethyl)pyrimidine <=> ADP + 4-Amino-5-hydroxymethyl-2-methylpyrimidine diphosphate (R04509, EC 2.7.4.7). Catalysed by hydroxymethylpyrimidine/phosphomethylpyrimidine kinase: SOLI23_11700.
* 4-Amino-5-hydroxymethyl-2-methylpyrimidine diphosphate + 2-(2-Carboxy-4-methylthiazol-5-yl)ethyl phosphate => Thiamin monophosphate. 4-Amino-5-hydroxymethyl-2-methylpyrimidine diphosphate + 2-(2-Carboxy-4-methylthiazol-5-yl)ethyl phosphate <=> Thiamin monophosphate + Diphosphate + CO2 (R10712, EC 2.5.1.3). Catalysed by thiamine-phosphate pyrophosphorylase: thiE (SOLI23_11695).
* 2-Methoxy-6-all-trans-polyprenyl-1,4-benzoquinol => 5-Methoxy-2-methyl-3-(all-trans-polyprenyl)benzene-1,4-diol. S-Adenosyl-L-methionine + 2-Methoxy-6-all-trans-polyprenyl-1,4-benzoquinol <=> S-Adenosyl-L-homocysteine + 5-Methoxy-2-methyl-3-(all-trans-polyprenyl)benzene-1,4-diol (R09737, EC 2.1.1.201). Catalysed by demethylmenaquinone methyltransferase / 2-methoxy-6-polyprenyl-1,4-benzoquinol methylase: SOLI23_04990.
* L-Gulonate => L-Gulono-1,4-lactone. L-Gulono-1,4-lactone + H2O <=> L-Gulonate (R02933, EC 3.1.1.17). Catalysed by gluconolactonase: SOLI23_01005.
* 2-Oxo-3-hydroxy-4-phosphobutanoate <=> O-Phospho-4-hydroxy-L-threonine. O-Phospho-4-hydroxy-L-threonine + 2-Oxoglutarate <=> 2-Oxo-3-hydroxy-4-phosphobutanoate + L-Glutamate (R05085, EC 2.6.1.52). Catalysed by phosphoserine aminotransferase: SOLI23_15205.
* Thiamin monophosphate => Thiamine. Thiamin monophosphate + H2O <=> Thiamine + Orthophosphate (R02135, EC 3.1.3.1). Catalysed by alkaline phosphatase: SOLI23_09950.
* Thiamine => Thiamin diphosphate. ATP + Thiamine <=> AMP + Thiamin diphosphate (R00619, EC 2.7.6.2). Catalysed by thiamine pyrophosphokinase: SOLI23_03335.
* Dethiobiotin => Biotin. Dethiobiotin + Sulfur donor + 2 S-Adenosyl-L-methionine + 2 e- + 2 H+ <=> Biotin + 2 L-Methionine + 2 5'-Deoxyadenosine (R01078, EC 2.8.1.6). Catalysed by biotin synthase: SOLI23_09325.
* 3-Aminopropanal => beta-Alanine. 3-Aminopropanal + NAD+ + H2O <=> beta-Alanine + NADH + H+ (R00904, EC 1.2.1.3). Catalysed by aldehyde dehydrogenase (NAD+): SOLI23_02560, SOLI23_06025, SOLI23_09390, SOLI23_10005.
* [Lipoyl-carrier protein E2]-N6-octanoyl-L-lysine => Enzyme N6-(dihydrolipoyl)lysine. [Lipoyl-carrier protein E2]-N6-octanoyl-L-lysine + [Fe-S] cluster scaffold protein carrying a [4Fe-4S]2+ cluster + 2 S-Adenosyl-L-methionine + 2 Reduced [2Fe-2S] ferredoxin + 8 H+ <=> Enzyme N6-(dihydrolipoyl)lysine + [Fe-S] cluster scaffold protein + 2 Hydrogen sulfide + 4 Fe2+ + 2 L-Methionine + 2 5'-Deoxyadenosine + 2 Oxidized [2Fe-2S] ferredoxin (R12423, EC 2.8.1.8). Catalysed by lipoyl synthase: SOLI23_13210.
* D-Ribose 5-phosphate + D-Glyceraldehyde 3-phosphate + L-Glutamine => Pyridoxal phosphate. D-Ribose 5-phosphate + D-Glyceraldehyde 3-phosphate + L-Glutamine <=> Pyridoxal phosphate + L-Glutamate + 3 H2O + Orthophosphate (R10089, EC 4.3.3.6). Catalysed by pyridoxal 5'-phosphate synthase pdxS subunit: SOLI23_09670; pyridoxal 5'-phosphate synthase pdxT subunit: SOLI23_09675.
* 4-Amino-4-deoxychorismate => 4-Aminobenzoate. 4-Amino-4-deoxychorismate <=> 4-Aminobenzoate + Pyruvate (R05553, EC 4.1.3.38). Catalysed by 4-amino-4-deoxychorismate lyase: SOLI23_18855.
* Phylloquinone => Phylloquinol. Phylloquinone + NADH + H+ <=> Phylloquinol + NAD+ (R03816, EC 1.6.5.2). Catalysed by NAD(P)H dehydrogenase (quinone): SOLI23_02505.
* Heme => Heme O. Heme + H2O + trans,trans-Farnesyl diphosphate <=> Heme O + Diphosphate (R07411, EC 2.5.1.141). Catalysed by heme o synthase: SOLI23_00860.
* Heme O => Heme A. Heme O + H2O + 2 Acceptor <=> Heme A + 2 Reduced acceptor (R07412, EC 1.17.99.9). Catalysed by heme a synthase: SOLI23_02905.
* GTP => 7,8-Dihydroneopterin 3'-triphosphate. GTP + H2O <=> 7,8-Dihydroneopterin 3'-triphosphate + Formate (R00424, EC 3.5.4.16). Catalysed by GTP cyclohydrolase IA: SOLI23_04975.
* 4-Methyl-5-(2-phosphooxyethyl)thiazole + 4-Amino-5-hydroxymethyl-2-methylpyrimidine diphosphate => Thiamin monophosphate. 4-Amino-5-hydroxymethyl-2-methylpyrimidine diphosphate + 4-Methyl-5-(2-phosphooxyethyl)thiazole <=> Diphosphate + Thiamin monophosphate (R03223, EC 2.5.1.3). Catalysed by thiamine-phosphate pyrophosphorylase: thiE.
* Menaquinone => Menaquinol. Menaquinone + H+ + NADH <=> Menaquinol + NAD+ (R02964, EC 1.6.5.2). Catalysed by NAD(P)H dehydrogenase (quinone): SOLI23_02505.
* NAD+ => NADP+. ATP + NAD+ <=> ADP + NADP+ (R00104, EC 2.7.1.23). Catalysed by NAD+ kinase: ppnK (SOLI23_02410).
* Dihydrofolate <=> Folate. Dihydrofolate + NAD+ <=> Folate + NADH + H+ (R02235, EC 1.5.1.3). Catalysed by dihydrofolate reductase: SOLI23_08295.
* Folate => Tetrahydrofolate. Tetrahydrofolate + 2 NAD+ <=> Folate + 2 NADH + 2 H+ (R00937, EC 1.5.1.3). Catalysed by dihydrofolate reductase: SOLI23_08295.
* Tetrahydrofolate <=> THF-L-glutamate. ATP + Tetrahydrofolate + L-Glutamate <=> ADP + Orthophosphate + THF-L-glutamate (R00942, EC 6.3.2.17). Catalysed by dihydrofolate synthase / folylpolyglutamate synthase: SOLI23_11470, SOLI23_11475.
* Folate => Tetrahydrofolate. Tetrahydrofolate + 2 NADP+ <=> Folate + 2 NADPH + 2 H+ (R00940, EC 1.5.1.3). Catalysed by dihydrofolate reductase: SOLI23_08295.
* Dihydrofolate <=> Folate. Dihydrofolate + NADP+ <=> Folate + NADPH + H+ (R02236, EC 1.5.1.3). Catalysed by dihydrofolate reductase: SOLI23_08295.
* Thiamine => 5-(2-Hydroxyethyl)-4-methylthiazole + 4-Amino-5-hydroxymethyl-2-methylpyrimidine. Thiamine + H2O <=> 4-Amino-5-hydroxymethyl-2-methylpyrimidine + 5-(2-Hydroxyethyl)-4-methylthiazole + H+ (R02133, EC 3.5.99.2). Catalysed by thiaminase (transcriptional activator TenA): SOLI23_11710.
* 4-Amino-5-hydroxymethyl-2-methylpyrimidine => 4-Amino-2-methyl-5-(phosphooxymethyl)pyrimidine. ATP + 4-Amino-5-hydroxymethyl-2-methylpyrimidine <=> ADP + 4-Amino-2-methyl-5-(phosphooxymethyl)pyrimidine (R03471, EC 2.7.1.49). Catalysed by hydroxymethylpyrimidine/phosphomethylpyrimidine kinase: SOLI23_11700.
* 5-(2-Hydroxyethyl)-4-methylthiazole => 4-Methyl-5-(2-phosphooxyethyl)thiazole. ATP + 5-(2-Hydroxyethyl)-4-methylthiazole <=> ADP + 4-Methyl-5-(2-phosphooxyethyl)thiazole (R04448, EC 2.7.1.50). Catalysed by hydroxyethylthiazole kinase: SOLI23_11705.
* Enzyme N6-(dihydrolipoyl)lysine <=> Enzyme N6-(lipoyl)lysine. Enzyme N6-(dihydrolipoyl)lysine + NAD+ <=> Enzyme N6-(lipoyl)lysine + NADH + H+ (R07618, EC 1.8.1.4). Catalysed by dihydrolipoyl dehydrogenase: SOLI23_02810, SOLI23_05145, SOLI23_10215.
* Pyridoxal <=> Pyridoxal phosphate. ATP + Pyridoxal <=> ADP + Pyridoxal phosphate (R00174, EC 2.7.1.35). Catalysed by pyridoxine kinase: SOLI23_01240.
* L-Methionine => S-Adenosyl-L-methionine. Orthophosphate + Diphosphate + S-Adenosyl-L-methionine <=> ATP + L-Methionine + H2O (R00177, EC 2.5.1.6). Catalysed by S-adenosylmethionine synthetase: SOLI23_12740.
* Nicotinate => Nicotinate D-ribonucleotide. Nicotinate D-ribonucleotide + Diphosphate + ADP + Orthophosphate <=> Nicotinate + 5-Phospho-alpha-D-ribose 1-diphosphate + ATP + H2O + H+ (R01724, EC 6.3.4.21). Catalysed by nicotinate phosphoribosyltransferase: SOLI23_16485.
* Cob(I)alamin => Cobamide coenzyme. ATP + Cob(I)alamin <=> Triphosphate + Cobamide coenzyme (R01492, EC 2.5.1.17). Catalysed by cob(I)alamin adenosyltransferase: SOLI23_01385, SOLI23_04450; cob(I)alamin adenosyltransferase: SOLI23_06280.
* Pyridoxine <=> Pyridoxine phosphate. ATP + Pyridoxine <=> ADP + Pyridoxine phosphate (R01909, EC 2.7.1.35). Catalysed by pyridoxine kinase: SOLI23_01240.
* L-Cysteine => [Enzyme]-S-sulfanylcysteine. [Enzyme]-cysteine + L-Cysteine <=> [Enzyme]-S-sulfanylcysteine + L-Alanine (R07460, EC 2.8.1.7). Catalysed by cysteine desulfurase: SOLI23_10735, SOLI23_12470, SOLI23_14720.
* Octanoic acid => [Lipoyl-carrier protein E2]-N6-octanoyl-L-lysine. ATP + Octanoic acid + Lipoyl-carrier protein E2 <=> [Lipoyl-carrier protein E2]-N6-octanoyl-L-lysine + AMP + Diphosphate (R12429, EC 6.3.1.20). Catalysed by lipoate---protein ligase: SOLI23_15110.
* 7,8-Dihydrobiopterin => Tetrahydrobiopterin. Tetrahydrobiopterin + NADP+ <=> 7,8-Dihydrobiopterin + NADPH + H+ (R11765, EC 1.5.1.3). Catalysed by dihydrofolate reductase: SOLI23_08295.
* THF-polyglutamate <=> THF-polyglutamate. ATP + THF-polyglutamate(n) + L-Glutamate <=> ADP + Orthophosphate + THF-polyglutamate(n+1) (R04241, EC 6.3.2.17). Catalysed by dihydrofolate synthase / folylpolyglutamate synthase: SOLI23_11470, SOLI23_11475.

Modules complete in this genome
* Riboflavin biosynthesis, plants and bacteria, GTP => riboflavin/FMN/FAD (M00125)
* Tetrahydrofolate biosynthesis, GTP => THF (M00126)
* Adenine ribonucleotide biosynthesis, IMP => ADP,ATP (M00049)
* Pyrimidine ribonucleotide biosynthesis, UMP => UDP/UTP,CDP/CTP (M00052)
* C1-unit interconversion, prokaryotes (M00140)
* Pantothenate biosynthesis, valine/L-aspartate => pantothenate (M00119)
* Cobalamin biosynthesis, cobyrinate a,c-diamide => cobalamin (M00122)
* Siroheme biosynthesis, glutamyl-tRNA => siroheme (M00846)
* Lipoic acid biosynthesis, animals and bacteria, octanoyl-ACP => dihydrolipoyl-H => dihydrolipoyl-E2 (M00883)
* Heme biosynthesis, bacteria, glutamyl-tRNA => coproporphyrin III => heme (M00926)
* Pyridoxal phosphate biosynthesis, R5P + glyceraldehyde-3P + glutamine => pyridoxal-P (M00916)
